One subsystem of Path2Models BMID000000142212, a genome-scale metabolic model of Staphylococcus aureus subsp. aureus 11819-97: 2 reactions and 2 genes.
The model assigns no subsystems; reactions are grouped by the KEGG pathway of their KEGG reaction, so a group may be only a fragment of its pathway. Arrows are two-way because the pipeline did not curate directions.

1. trans-3-Chloro-2-propene-1-ol:NAD+ oxidoreductase, EC 1.1.1.1
   H(+) + NADH(2-) + trans-3-Chloroallyl aldehyde <-> 3-chloroprop-2-en-1-ol + NAD(+)  (intracellular)
   Genes: MS7_0142 or MS7_0658

2. cis-3-chloro-2-propene-1-ol:NAD+ oxidoreductase, EC 1.1.1.1
   H(+) + NADH(2-) + cis-3-Chloroallyl aldehyde <-> cis-3-chloroprop-2-en-1-ol + NAD(+)  (intracellular)
   Genes: MS7_0142 or MS7_0658

Genes: MS7_0142, MS7_0658

Subsystem: Chloroalkane and chloroalkene degradation